One subsystem of BiGGr 562_19635, a genome-scale metabolic model of Escherichia coli (genome 562.19635): 39 reactions and 21 genes.
The model file names no subsystems; reactions are grouped by the subsystem or pathway that their identifiers have in BiGG, VMH, KEGG or MetaCyc, so a group may be only a fragment of its pathway.

- guanine [extracellular space] ⇌ guanine [periplasm]. Guanine transport via diffusion (extracellular to periplasm), encoded by OHNHADJM_00436.
- inosine [extracellular space] ⇌ inosine [periplasm]. inosine transport via diffusion (extracellular to periplasm), encoded by OHNHADJM_00436.
- maltose [extracellular space] → maltose [periplasm]. maltoseMaltotriose transport via diffusion (extracellular to periplasm) irreversible, encoded by OHNHADJM_04155.
- 2'-deoxyuridine [extracellular space] ⇌ 2'-deoxyuridine [periplasm]. deoxyuridine transport via diffusion (extracellular to periplasm), encoded by OHNHADJM_00436.
- aerobactinate(3-) [periplasm] + hydron [periplasm] → aerobactinate(3-) [extracellular space] + hydron [cytosol]. aerobactin secretion (to extracellular), no gene assigned.
- uridine [extracellular space] ⇌ uridine [periplasm]. uridine transport via diffusion (extracellular to periplasm), encoded by OHNHADJM_00436.
- ferroheme b(2-) [periplasm] → ferroheme b(2-) [extracellular space]. protoheme transport irreversible out via diffusion (periplasm to extracellular), no gene assigned.
- dodecanoate [extracellular space] → dodecanoate [periplasm]. Fatty acid (dodecanoate) transport via facilitated irreversible diffusion (extracellular to periplasm), encoded by OHNHADJM_02370.
- tetradecanoate [extracellular space] → tetradecanoate [periplasm]. Tetradecanoate transport via facilitated irreversible diffusion (extracellular to periplasm), encoded by OHNHADJM_02370.
- hexadecanoate [extracellular space] → hexadecanoate [periplasm]. Hexadecanoate transport via facilitated irreversible diffusion (extracellular to periplasm), encoded by OHNHADJM_02370.
- octadecanoate [extracellular space] → octadecanoate [periplasm]. Octadecanoate transport via facilitated irreversible diffusion (extracellular to periplasm), encoded by OHNHADJM_02370.
- oleate [extracellular space] → oleate [periplasm]. Octadecenoate (n-C18:1) transport via facilitated irreversible diffusion (extracellular to periplasm), encoded by OHNHADJM_02370.
- adenosine [extracellular space] ⇌ adenosine [periplasm]. adenosine transport via diffusion (extracellular to periplasm), encoded by OHNHADJM_00436.
- 2'-deoxyadenosine [extracellular space] ⇌ 2'-deoxyadenosine [periplasm]. deoxyadenosine transport via diffusion (extracellular to periplasm), encoded by OHNHADJM_00436.
- 2'-deoxycytidine [extracellular space] ⇌ 2'-deoxycytidine [periplasm]. deoxycytidine transport via diffusion (extracellular to periplasm), encoded by OHNHADJM_00436.
- N-acetyl-beta-neuraminate [extracellular space] ⇌ N-acetyl-beta-neuraminate [periplasm]. N-acetylneuraminate transport via diffusion (extracellular to periplasm), encoded by OHNHADJM_04441 or OHNHADJM_00915 or OHNHADJM_02245.
- copper(1+) [cytosol] + hydron [extracellular space] → copper(1+) [extracellular space] + hydron [cytosol]. copper transport out via proton antiport, encoded by OHNHADJM_00565 and OHNHADJM_00567 and OHNHADJM_00566 and OHNHADJM_00568.
- myristoleate [extracellular space] → myristoleate [periplasm]. Tetradecenoate transport via facilitated irreversible diffusion (extracellular to periplasm), encoded by OHNHADJM_02370.
- palmitoleate [extracellular space] → palmitoleate [periplasm]. Hexadecenoate transport via facilitated irreversible diffusion (extracellular to periplasm), encoded by OHNHADJM_02370.
- myo-inositol hexakisphosphate(12-) [extracellular space] → myo-inositol hexakisphosphate(12-) [periplasm]. myo-inositol phosphate transport via diffusion (extracellular to periplasm), no gene assigned.
- chloramphenicol [periplasm] + hydron [periplasm] → chloramphenicol [extracellular space] + hydron [cytosol]. Chloramphenicol transport via TolC system, encoded by (OHNHADJM_00490 and OHNHADJM_03159 and OHNHADJM_02470) or (OHNHADJM_00490 and OHNHADJM_03159 and OHNHADJM_00489).
- hydron [periplasm] + minocycline zwitterion [periplasm] → hydron [cytosol] + minocycline zwitterion [extracellular space]. Minocycline transport via TolC system, encoded by (OHNHADJM_00490 and OHNHADJM_03159 and OHNHADJM_02470) or (OHNHADJM_00490 and OHNHADJM_03159 and OHNHADJM_00489).
- doxorubicin [periplasm] + hydron [periplasm] → doxorubicin [extracellular space] + hydron [cytosol]. Doxorubicin transport via TolC system, encoded by (OHNHADJM_00490 and OHNHADJM_03159 and OHNHADJM_00489) or (OHNHADJM_00490 and OHNHADJM_03159 and OHNHADJM_02470).
- hydron [periplasm] + tetracycline zwitterion [periplasm] → hydron [cytosol] + tetracycline zwitterion [extracellular space]. Tetracycline transport via TolC system, encoded by (OHNHADJM_00490 and OHNHADJM_03159 and OHNHADJM_02470) or (OHNHADJM_00490 and OHNHADJM_03159 and OHNHADJM_00489).
- methane [extracellular space] ⇌ methane [periplasm]. Methane Transport(extracellular via diffusion), no gene assigned.
- 2-deoxy-D-glucopyranose [extracellular space] ⇌ 2-deoxy-D-glucopyranose [periplasm]. 2-Deoxy-D-glucose transport via diffusion (extracellular), encoded by OHNHADJM_01433 or OHNHADJM_00318 or OHNHADJM_02245 or OHNHADJM_00915.
- cob(I)alamin(1-) [extracellular space] + hydron [periplasm] → cob(I)alamin(1-) [periplasm] + hydron [cytosol]. Cob(1)alamin transport via ton system (extermal), encoded by OHNHADJM_01241 and OHNHADJM_03109 and OHNHADJM_03110 and OHNHADJM_04117.
- cobinamide [extracellular space] + hydron [periplasm] → cobinamide [periplasm] + hydron [cytosol]. Cobinamide transport via ton system (extermal), encoded by OHNHADJM_01241 and OHNHADJM_03109 and OHNHADJM_03110 and OHNHADJM_04117.
- (2R,4S)-2-methyltetrahydrofuran-2,3,3,4-tetrol [extracellular space] ⇌ (2R,4S)-2-methyltetrahydrofuran-2,3,3,4-tetrol [periplasm]. Ai2 transport, outer membrane, encoded by OHNHADJM_02245 or OHNHADJM_00915 or OHNHADJM_00318 or OHNHADJM_01433.
- caesium(1+) [extracellular space] ⇌ caesium(1+) [periplasm]. cesium transport via diffusion, encoded by OHNHADJM_00915 or OHNHADJM_02245 or OHNHADJM_00318 or OHNHADJM_01433.
- cobamamide [extracellular space] + hydron [periplasm] → cobamamide [periplasm] + hydron [cytosol]. Adenosylcobalimin transport via ton system (extermal), encoded by OHNHADJM_01241 and OHNHADJM_03109 and OHNHADJM_03110 and OHNHADJM_04117.
- methylphosphonate(1-) [extracellular space] ⇌ methylphosphonate(1-) [periplasm]. methylphosphonic acid transport via diffusion (extracellular to periplasm), encoded by OHNHADJM_00915 or OHNHADJM_00318 or OHNHADJM_02245 or OHNHADJM_01433.
- N-(4-aminobenzoyl)-L-glutamate [extracellular space] ⇌ N-(4-aminobenzoyl)-L-glutamate [periplasm]. p-aminobenzoyl glutamate transport via diffusion (extracellular to periplasm), encoded by OHNHADJM_00318 or OHNHADJM_01433 or OHNHADJM_02245 or OHNHADJM_00915.
- 3-sulfopropanediol(1-) [extracellular space] ⇌ 3-sulfopropanediol(1-) [periplasm]. 2,3-dihydroxypropane 1-sulfonate transport via diffusion, encoded by GAP.
- 6-sulfo-alpha-D-quinovose(1-) [extracellular space] ⇌ 6-sulfo-alpha-D-quinovose(1-) [periplasm]. sulphoquinovose transport via diffusion, encoded by GAP.
- hydron [periplasm] + novobiocin [periplasm] → hydron [cytosol] + novobiocin [extracellular space]. Novobiocin transport via TolC system, encoded by (OHNHADJM_00490 and OHNHADJM_03159 and OHNHADJM_02470) or (OHNHADJM_00490 and OHNHADJM_03159 and OHNHADJM_00489).
- novobiocin [extracellular space] ⇌ novobiocin [periplasm]. Novobiocin transport via diffusion (extracellular to periplasm), spontaneous (no gene).
- hydron [periplasm] + rifampicin [periplasm] → hydron [cytosol] + rifampicin [extracellular space]. Rifampin transport via TolC system, encoded by (OHNHADJM_00490 and OHNHADJM_03159 and OHNHADJM_00489) or (OHNHADJM_00490 and OHNHADJM_03159 and OHNHADJM_02470).
- rifampicin [extracellular space] ⇌ rifampicin [periplasm]. Rifampin transport via diffusion (extracellular to periplasm), spontaneous (no gene).

Genes: OHNHADJM_00436, OHNHADJM_04155, OHNHADJM_02370, OHNHADJM_04441, OHNHADJM_00915, OHNHADJM_02245, OHNHADJM_00565, OHNHADJM_00567, OHNHADJM_00566, OHNHADJM_00568, OHNHADJM_00490, OHNHADJM_03159, OHNHADJM_02470, OHNHADJM_00489, OHNHADJM_01433, OHNHADJM_00318, OHNHADJM_01241, OHNHADJM_03109, OHNHADJM_03110, OHNHADJM_04117, GAP

Subsystem: Transport, Outer Membrane